A KEGG organism pathway
Organism: Caproiciproducens sp. NJN-50 (Prokaryotes > Bacteria > Clostridia > Caproiciproducens)
The steps and any description are KEGG's general ones. This genome's genes are matched to them by orthology.
Only part of this genome's gene assignments is listed here.

Reaction sequence 1 (genes listed for only part of it)
(1) IMP => Xanthosine 5'-phosphate. IMP + NAD+ + H2O <=> Xanthosine 5'-phosphate + NADH + H+ (R01130, EC 1.1.1.205). Catalysed by IMP dehydrogenase: EQM14_02380.
(2) Xanthosine 5'-phosphate => GMP. ATP + Xanthosine 5'-phosphate + Ammonia <=> AMP + Diphosphate + GMP (R01230, EC 6.3.5.2). Catalysed by GMP synthase (glutamine-hydrolysing): EQM14_07925. Alternatively: ATP + Xanthosine 5'-phosphate + L-Glutamine + H2O <=> AMP + Diphosphate + GMP + L-Glutamate (R01231, EC 6.3.5.2). Catalysed by GMP synthase (glutamine-hydrolysing): EQM14_07925.
(3) GMP <=> GDP. ATP + GMP <=> ADP + GDP (R00332, EC 2.7.4.8). Catalysed by guanylate kinase: EQM14_06300.
(4) GDP <=> GTP. Reaction R00330.

Reaction sequence 2 (genes listed for only part of it)
(1) IMP => N6-(1,2-Dicarboxyethyl)-AMP. GTP + IMP + L-Aspartate <=> GDP + Orthophosphate + N6-(1,2-Dicarboxyethyl)-AMP (R01135, EC 6.3.4.4). Catalysed by adenylosuccinate synthase: EQM14_07935.
(2) N6-(1,2-Dicarboxyethyl)-AMP => AMP. N6-(1,2-Dicarboxyethyl)-AMP <=> Fumarate + AMP (R01083, EC 4.3.2.2). Catalysed by adenylosuccinate lyase: EQM14_07940.
(3) AMP <=> ADP. ATP + AMP <=> 2 ADP (R00127, EC 2.7.4.3). Catalysed by adenylate kinase: EQM14_14235.
(4) ADP <=> ATP. Reaction R00331.

Reaction sequence 3 (genes listed for only part of it)
(1) UMP <=> UDP. ATP + UMP <=> ADP + UDP (R00158, EC 2.7.4.22). Catalysed by uridylate kinase: EQM14_08170.
(2) UDP <=> UTP. Reaction R00156.
(3) UTP => CTP. ATP + UTP + Ammonia <=> ADP + Orthophosphate + CTP (R00571, EC 6.3.4.2). Catalysed by CTP synthase: EQM14_08525. Alternatively: ATP + UTP + L-Glutamine + H2O <=> ADP + Orthophosphate + CTP + L-Glutamate (R00573, EC 6.3.4.2). Catalysed by CTP synthase: EQM14_08525.
(4) CTP <=> CDP. Reaction R00570.

Reaction sequence 4 (genes listed for only part of it)
(1) UDP <=> dUDP. Reaction R02018.
(2) dUDP <=> dUTP. Reaction R02331.
(3) dUTP => dUMP. dUTP + H2O <=> dUMP + Diphosphate (R02100, EC 3.6.1.23). Catalysed by dUTP diphosphatase: EQM14_00560.
(4) dUMP => dTMP. 5,10-Methylenetetrahydrofolate + dUMP + NADPH + H+ <=> Tetrahydrofolate + dTMP + NADP+ (R06613, EC 2.1.1.148). Catalysed by thymidylate synthase (FAD): EQM14_07130.
(5) dTMP => dTDP. ATP + dTMP <=> ADP + dTDP (R02094, EC 2.7.4.9). Catalysed by dTMP kinase: EQM14_07135.
(6) dTDP <=> dTTP. Reaction R02093.

Further reactions
- Adenosine => Inosine. Adenosine + H2O <=> Inosine + Ammonia (R01560, EC 3.5.4.4). Catalysed by adenosine deaminase: add (EQM14_02465); purine-nucleoside/S-methyl-5'-thioadenosine phosphorylase / adenosine deaminase: pgeF (EQM14_11645).
- Inosine <=> Hypoxanthine. Inosine + Orthophosphate <=> Hypoxanthine + alpha-D-Ribose 1-phosphate (R01863, EC 2.4.2.1). Catalysed by purine-nucleoside phosphorylase: deoD (EQM14_12430); purine-nucleoside/S-methyl-5'-thioadenosine phosphorylase / adenosine deaminase: pgeF.
- Guanosine <=> Guanine. Guanosine + Orthophosphate <=> Guanine + alpha-D-Ribose 1-phosphate (R02147, EC 2.4.2.1). Catalysed by purine-nucleoside phosphorylase: deoD; purine-nucleoside/S-methyl-5'-thioadenosine phosphorylase / adenosine deaminase: pgeF.
- Adenine <=> AMP. AMP + Diphosphate <=> Adenine + 5-Phospho-alpha-D-ribose 1-diphosphate (R00190, EC 2.4.2.7). Catalysed by adenine phosphoribosyltransferase: EQM14_01920, EQM14_07185.
- Hypoxanthine => IMP. IMP + Diphosphate <=> Hypoxanthine + 5-Phospho-alpha-D-ribose 1-diphosphate (R01132, EC 2.4.2.8). Catalysed by hypoxanthine phosphoribosyltransferase: hpt (EQM14_06090).
- dGTP => Deoxyguanosine. dGTP + H2O <=> Deoxyguanosine + Triphosphate (R01856, EC 3.1.5.1). Catalysed by dGTPase: EQM14_07515.
- dGMP => Deoxyguanosine. dGMP + H2O <=> Deoxyguanosine + Orthophosphate (R01968, EC 3.1.3.89). Catalysed by 5'-deoxynucleotidase: EQM14_15220.
- Deoxyguanosine <=> Guanine. Deoxyguanosine + Orthophosphate <=> Guanine + 2-Deoxy-D-ribose 1-phosphate (R01969, EC 2.4.2.1). Catalysed by purine-nucleoside phosphorylase: deoD.
- Guanine => GMP. GMP + Diphosphate <=> Guanine + 5-Phospho-alpha-D-ribose 1-diphosphate (R01229, EC 2.4.2.8). Catalysed by hypoxanthine phosphoribosyltransferase: hpt.
- dGMP <=> dGDP. ATP + dGMP <=> ADP + dGDP (R02090, EC 2.7.4.8). Catalysed by guanylate kinase: EQM14_06300.
- Uracil => UMP. UMP + Diphosphate <=> Uracil + 5-Phospho-alpha-D-ribose 1-diphosphate (R00966, EC 2.4.2.9). Catalysed by uracil phosphoribosyltransferase: EQM14_08500.
- Uridine => UMP. ATP + Uridine <=> ADP + UMP (R00964, EC 2.7.1.48). Catalysed by uridine kinase: EQM14_09570.
- Uridine => UMP. GTP + Uridine <=> GDP + UMP (R00968, EC 2.7.1.48). Catalysed by uridine kinase: EQM14_09570.
- Uridine <=> Uracil. Uridine + Orthophosphate <=> Uracil + alpha-D-Ribose 1-phosphate (R01876, EC 2.4.2.2). Catalysed by pyrimidine-nucleoside phosphorylase: EQM14_12460.
- Cytidine => CMP. ATP + Cytidine <=> ADP + CMP (R00513, EC 2.7.1.48). Catalysed by uridine kinase: EQM14_09570.
- CMP <=> CDP. ATP + CMP <=> ADP + CDP (R00512, EC 2.7.4.25). Catalysed by CMP/dCMP kinase: EQM14_07645.
- Cytidine => CMP. GTP + Cytidine <=> GDP + CMP (R00517, EC 2.7.1.48). Catalysed by uridine kinase: EQM14_09570.
- Cytidine => Uridine. Cytidine + H2O <=> Uridine + Ammonia (R01878, EC 3.5.4.5). Catalysed by cytidine deaminase: EQM14_12455.
- Cytidine <=> Cytosine. Cytidine + Orthophosphate <=> Cytosine + alpha-D-Ribose 1-phosphate (R02296, EC 2.4.2.2). Catalysed by pyrimidine-nucleoside phosphorylase: EQM14_12460.
- dCMP => dUMP. dCMP + H2O <=> dUMP + Ammonia (R01663, EC 3.5.4.12). Catalysed by dCMP deaminase: EQM14_05115.
- dUMP => dUDP. ATP + dUMP <=> ADP + dUDP (R02098, EC 2.7.4.9). Catalysed by dTMP kinase: EQM14_07135.
- dUMP => Deoxyuridine. dUMP + H2O <=> Deoxyuridine + Orthophosphate (R02102, EC 3.1.3.89). Catalysed by 5'-deoxynucleotidase: EQM14_15220.
- dCMP => Deoxycytidine. dCMP + H2O <=> Deoxycytidine + Orthophosphate (R01664, EC 3.1.3.89). Catalysed by 5'-deoxynucleotidase: EQM14_15220.
- dCMP <=> dCDP. ATP + dCMP <=> ADP + dCDP (R01665, EC 2.7.4.25). Catalysed by CMP/dCMP kinase: EQM14_07645.
- Deoxycytidine => Deoxyuridine. Deoxycytidine + H2O <=> Deoxyuridine + Ammonia (R02485, EC 3.5.4.5). Catalysed by cytidine deaminase: EQM14_12455.
- dCTP => dUTP. dCTP + H2O <=> dUTP + Ammonia (R02325, EC 3.5.4.13). Catalysed by dCTP deaminase: EQM14_12955.
- dTMP => Thymidine. dTMP + H2O <=> Thymidine + Orthophosphate (R01569, EC 3.1.3.89). Catalysed by 5'-deoxynucleotidase: EQM14_15220.
- Thymidine <=> Thymine. Thymidine + Orthophosphate <=> Thymine + 2-Deoxy-D-ribose 1-phosphate (R01570, EC 2.4.2.2). Catalysed by pyrimidine-nucleoside phosphorylase: EQM14_12460.
- dTTP => dTMP. dTTP + H2O <=> dTMP + Diphosphate (R11323, EC 3.6.1.9). Catalysed by nucleoside triphosphate diphosphatase: EQM14_09555.
- Adenosine <=> Adenine. Adenosine + Orthophosphate <=> Adenine + alpha-D-Ribose 1-phosphate (R01561, EC 2.4.2.1). Catalysed by purine-nucleoside phosphorylase: deoD; purine-nucleoside/S-methyl-5'-thioadenosine phosphorylase / adenosine deaminase: pgeF.
- Xanthine => Xanthosine 5'-phosphate. Xanthosine 5'-phosphate + Diphosphate <=> Xanthine + 5-Phospho-alpha-D-ribose 1-diphosphate (R02142, EC 2.4.2.8). Catalysed by hypoxanthine phosphoribosyltransferase: hpt.
- Xanthosine <=> Xanthine. Xanthosine + Orthophosphate <=> Xanthine + alpha-D-Ribose 1-phosphate (R02297, EC 2.4.2.1). Catalysed by purine-nucleoside phosphorylase: deoD.
- ATP => AMP. ATP + H2O <=> AMP + Diphosphate (R00087, EC 3.6.1.9). Catalysed by nucleoside triphosphate diphosphatase: EQM14_09555.
- ATP => dATP. ATP + Formate <=> dATP + CO2 + H2O (R11634, EC 1.1.98.6). Catalysed by ribonucleoside-triphosphate reductase (formate): EQM14_12945, EQM14_15280.
- GTP => GMP. GTP + H2O <=> GMP + Diphosphate (R00426, EC 3.6.1.9). Catalysed by nucleoside triphosphate diphosphatase: EQM14_09555.
- GTP => dGTP. GTP + Formate <=> dGTP + CO2 + H2O (R11633, EC 1.1.98.6). Catalysed by ribonucleoside-triphosphate reductase (formate): EQM14_12945, EQM14_15280.
- UTP => UMP. UTP + H2O <=> UMP + Diphosphate (R00662, EC 3.6.1.9). Catalysed by nucleoside triphosphate diphosphatase: EQM14_09555.
- UTP => dUTP. UTP + Formate <=> dUTP + CO2 + H2O (R11635, EC 1.1.98.6). Catalysed by ribonucleoside-triphosphate reductase (formate): EQM14_12945, EQM14_15280.
- CTP => CMP. CTP + H2O <=> CMP + Diphosphate (R00515, EC 3.6.1.9). Catalysed by nucleoside triphosphate diphosphatase: EQM14_09555.
- CTP => dCTP. CTP + Formate <=> dCTP + CO2 + H2O (R11636, EC 1.1.98.6). Catalysed by ribonucleoside-triphosphate reductase (formate): EQM14_12945, EQM14_15280.
- XTP => Xanthosine 5'-phosphate. XTP + H2O <=> Xanthosine 5'-phosphate + Diphosphate (R02720, EC 3.6.1.66). Catalysed by XTP/dITP diphosphohydrolase: rdgB (EQM14_08250).
- dITP => 2'-Deoxyinosine 5'-phosphate. dITP + H2O <=> 2'-Deoxyinosine 5'-phosphate + Diphosphate (R03531, EC 3.6.1.66). Catalysed by XTP/dITP diphosphohydrolase: rdgB.
- 2'-Deoxyinosine 5'-phosphate => Deoxyinosine. 2'-Deoxyinosine 5'-phosphate + H2O <=> Deoxyinosine + Orthophosphate (R12958, EC 3.1.3.89). Catalysed by 5'-deoxynucleotidase: EQM14_15220.
- Deoxyinosine <=> Hypoxanthine. Deoxyinosine + Orthophosphate <=> Hypoxanthine + 2-Deoxy-D-ribose 1-phosphate (R02748, EC 2.4.2.1). Catalysed by purine-nucleoside phosphorylase: deoD.
- dAMP <=> dADP. ATP + dAMP <=> ADP + dADP (R01547, EC 2.7.4.3). Catalysed by adenylate kinase: EQM14_14235.
- dAMP => Deoxyadenosine. dAMP + H2O <=> Deoxyadenosine + Orthophosphate (R02088, EC 3.1.3.89). Catalysed by 5'-deoxynucleotidase: EQM14_15220.
- Deoxyadenosine => Deoxyinosine. Deoxyadenosine + H2O <=> Deoxyinosine + Ammonia (R02556, EC 3.5.4.4). Catalysed by adenosine deaminase: add.
- Deoxyadenosine <=> Adenine. Deoxyadenosine + Orthophosphate <=> Adenine + 2-Deoxy-D-ribose 1-phosphate (R02557, EC 2.4.2.1). Catalysed by purine-nucleoside phosphorylase: deoD.

The pathway described above: Nucleotide metabolism - Caproiciproducens sp. NJN-50
KEGG pathway capr01232
Class: Pathway map
